2702.331 (emmamglass/bacterialvaginosis_interactions): Peptidoglycan biosynthesis
Organism: Gardnerella vaginalis
8 reactions and 6 genes.
The model file names no subsystems; reactions are grouped by the subsystem or pathway that their identifiers have in BiGG, VMH, KEGG or MetaCyc, so a group may be only a fragment of its pathway.
Gene identifiers with a prefix, such as lje:BUE77_02575, appear to be sequence matches in KEGG and can belong to other species.

- Bactoprenyl diphosphate + H2O -> Undecaprenylphosphate + Phosphate + 2 H+ in the cytosol. Undecaprenyl-diphosphate phosphohydrolase (EC 3.6.1.27), encoded by lje:BUE77_02575.
- UDPMurAc(oyl-L-Ala-D-gamma-Glu-L-Lys-D-Ala-D-Ala) + Undecaprenylphosphate <-> MurAc(oyl-L-Ala-D-gamma-Glu-L-Lys-D-Ala-D-Ala)-diphospho- undecaprenol + UMP in the cytosol. Udpmurac(Oyl-L-Ala-D-Gamma-Glu-L-Lys-D-Ala-D-Ala):Undecaprenyl-Phosphate Phospho-N-Acetylmuramoyl-Pentapeptide-Transferase (EC 2.7.8.13), encoded by gvh:HMPREF9231_1086.
- Undecaprenylphosphate + UDP-N-acetylmuramoyl-L-alanyl-D-glutamyl-6-carboxy-L-lysyl-D-alanyl- D-alanine <-> UMP + Undecaprenyl-diphospho-N-acetylmuramoyl-L-alanyl-D-glutamyl-meso-2-6-diaminopimeloyl-D-alanyl-D-alanine in the cytosol. Udp-N-Acetylmuramoyl-L-Alanyl-Gamma-D-Glutamyl-Meso-2,6-Diaminopimeloyl-D-Alanyl-D-Alanine:Undecaprenyl-Phosphate Phospho-N-Acetylmuramoyl-Pentapeptide-Transferase (EC 2.7.8.13), encoded by gvh:HMPREF9231_1086.
- Undecaprenyl-diphospho-N-acetylmuramoyl-L-alanyl-D-glutamyl-meso-2-6-diaminopimeloyl-D-alanyl-D-alanine + UDP-N-acetylglucosamine <-> Undecaprenyl-diphospho-N-acetylmuramoyl--N-acetylglucosamine-L-ala-D-glu-meso-2-6-diaminopimeloyl-D-ala-D-ala + UDP in the cytosol. Udp-N-Acetyl-D-Glucosamine:Undecaprenyl-Diphospho-N-Acetylmuramoyl-L-Alanyl-Gamma-D-Glutamyl-Meso-2,6-Diaminopimeloyl-D-Alanyl-D-Alanine 4-Beta-N-Acetylglucosaminlytransferase (EC 2.4.1.227), encoded by gvh:HMPREF9231_1083 or lxy:O159_16300.
- MurAc(oyl-L-Ala-D-gamma-Glu-L-Lys-D-Ala-D-Ala)-diphospho- undecaprenol + UDP-N-acetylglucosamine <-> Undecaprenyl-diphospho-N-acetylmuramoyl-(N-acetylglucosamine)-L-alanyl-gamma-D-glutamyl-L-lysyl-D-alanyl-D-alanine + UDP in the cytosol. Udp-N-Acetyl-D-Glucosamine:N-Acetyl-Alpha-D-Muramyl(Oyl-L-Ala-Gamma-D-Glu-L-Lys-D-Ala-D-Ala)-Diphosphoundecaprenol 4-Beta-N-Acetylglucosaminlytransferase (EC 2.4.1.227), encoded by gvh:HMPREF9231_1083 or lxy:O159_16300.
- UDP-N-acetylmuramoyl-L-alanyl-D-glutamyl-L-lysine + ATP + Ala-Ala <-> UDP-N-acetylmuramoyl-L-alanyl-D-glutamyl-L-lysyl-D-alanyl-D-alanine + ADP + Phosphate + H+ in the cytosol. Udp-N-Acetylmuramoyl-L-Alanyl-D-Glutamyl-L-Lysine:Alanyl-D-Alanine Ligase (Adp-Forming) (EC 6.3.2.10), encoded by gvh:HMPREF9231_1087 or slac:SKTS_14590.
- ATP + L-Lysine + UDP-N-acetylmuramoyl-L-alanyl-D-glutamate -> UDP-N-acetylmuramoyl-L-alanyl-gamma-D-glutamyl-L-lysine + ADP + Phosphate + H+ in the cytosol. UDP-N-acetylmuramoyl-L-alanyl-D-glutamate:L-lysine ligase (EC 6.3.2.7), no gene assigned.
- ATP + Ala-Ala + UDP-N-acetylmuramoyl-L-alanyl-gamma-D-glutamyl-L-lysine -> UDPMurAc(oyl-L-Ala-D-gamma-Glu-L-Lys-D-Ala-D-Ala) + ADP + Phosphate + H+ in the cytosol. UDP-N-acetylmuramoyl-L-alanyl-D-glutamyl-L-lysine:alanyl-D-alanine (EC 6.3.2.10), no gene assigned.